Cardiolipin Biosynthesis CL(12:0/i-12:0/16:0/19:0) (SMP0192711)

Organism: Homo sapiens
Category: Metabolite Pathway / Metabolic

Reactions among these elements:
1. Dihydroxyacetone phosphate + NADH => Glycerol 3-phosphate + NAD; catalyst: Glycerol-3-phosphate dehydrogenase [NAD(+)], cytoplasmic (GPD1)
2. Lauroyl-CoA + Glycerol 3-phosphate => Coenzyme A + LysoPA(12:0/0:0); catalyst: Glycerol-3-phosphate acyltransferase (GPAM), glycerol-3-phosphate acyltransferase

Proteins:
Glycerol-3-phosphate dehydrogenase [NAD(+)], cytoplasmic (GPD1, P21695); 1-Acyl-sn-glycerol-3-phosphate acyltransferase epsilon (AGPAT5, Q9NUQ2); Phosphatidate cytidylyltransferase 2 (CDS2, O95674); CDP-diacylglycerol--glycerol-3-phosphate 3-phosphatidyltransferase, mitochondrial (PGS1, Q32NB8); Phosphatidylglycerophosphatase and protein-tyrosine phosphatase 1 (PTPMT1, Q8WUK0); Cardiolipin synthase (CRLS1, Q9UJA2); Glycerol-3-phosphate acyltransferase

Genes in the diagram:
GPAM

Metabolites:
Coenzyme A; Cytidine monophosphate; Cytidine triphosphate; Dihydroxyacetone phosphate; Glycerol 3-phosphate; Hydrogen Ion; Isododecanoyl-CoA; Lauroyl-CoA; LysoPA(12:0/0:0); NAD; NADH; PG(16:0/16:0); Phosphate; Pyrophosphate; Water

Description:
Cardiolipin (CL) is an important component of the inner mitochondrial membrane where it constitutes about 20% of the total lipid composition. It is essential for the optimal function of numerous enzymes that are involved in mitochondrial energy metabolism (Wikipedia). Cardiolipin biosynthesis occurs mainly in the mitochondria, but there also exists an alternative synthesis route for CDP-diacylglycerol that takes place in the endoplasmic reticulum. This second route may supplement this pathway. All membrane-localized enzymes are coloured dark green in the image. First, dihydroxyacetone phosphate (or glycerone phosphate) from glycolysis is used by the cytosolic enzyme glycerol-3-phosphate dehydrogenase [NAD(+)] to synthesize sn-glycerol 3-phosphate. Second, the mitochondrial outer membrane enzyme glycerol-3-phosphate acyltransferase esterifies an acyl-group to the sn-1 position of sn-glycerol 3-phosphate to form 1-acyl-sn-glycerol 3-phosphate (lysophosphatidic acid or LPA). Third, the enzyme 1-acyl-sn-glycerol-3-phosphate acyltransferase converts LPA into phosphatidic acid (PA or 1,2-diacyl-sn-glycerol 3-phosphate) by esterifying an acyl-group to the sn-2 position of the glycerol backbone. PA is then transferred to the inner mitochondrial membrane to continue cardiolipin synthesis. Fourth, magnesium-dependent phosphatidate cytidylyltransferase catalyzes the conversion of PA into CDP-diacylglycerol. Fifth, CDP-diacylglycerol--glycerol-3-phosphate 3-phosphatidyltransferase synthesizes phosphatidylglycerophosphate (PGP). Sixth, phosphatidylglycerophosphatase and protein-tyrosine phosphatase dephosphorylates PGP to form phosphatidylglycerol (PG). Last, cardiolipin synthase catalyzes the synthesis of cardiolipin by transferring a phosphatidyl group from a second CDP-diacylglycerol to PG. It requires a divalent metal cation cofactor.

References:
PMID 16678169, PMID 21173190, PMID 22409430, PMID 18238778, PMID 16460752, PMID 24549054, PMID 7772607, PMID 14702039, PMID 17974005